One subsystem of Ectocarpus_Saccharina_orthofinder (natJimenez/eukaryo_methods), a genome-scale metabolic model of an organism or community that the file does not name: 3 reactions and 4 genes.

- dTDP-α-D-glucose → H2O + dTDP-4-dehydro-6-deoxy-α-D-glucopyranose in the cytosol. dTDP-glucose 4,6-dehydratase, encoded by (CBJ48392.1) or (CBN76510.1) or (CBJ34065.1).
- dTDP-4-dehydro-6-deoxy-α-D-glucopyranose → dTDP-4-dehydro-β-L-rhamnose in the cytosol. dTDP-4-dehydrorhamnose 3,5-epimerase, encoded by CBN77585.1.
- dTDP-4-dehydro-β-L-rhamnose + NADPH + H+ → dTDP-β-L-rhamnose + NADP+ in the cytosol. dTDP-4-dehydrorhamnose reductase, encoded by CBN77585.1.

Subsystem: dTDP-L-rhamnose biosynthesis